De Novo Triacylglycerol Biosynthesis TG(10:0/i-16:0/a-21:0) (SMP0158911)

Organism: Bos taurus
Category: Metabolite Pathway / Metabolic
Propagated by homology from SMP0032193

Summary
A triglyceride (TG, triacylglycerol, TAG, or triacylglyceride) is an ester derived from glycerol and three fatty acids. Triglycerides are the main constituents of body fat in humans and other animals, as well as vegetable fat. They are also present in the blood to enable the bidirectional transference of adipose fat and blood glucose from the liver, and are a major component of human skin oils. (Wikipedia) De novo biosynthesis of triglycerides is also known as the phosphatidic acid pathway, and it is mainly associated with the liver and adipose tissue. All membrane-localized enzymes are coloured dark green in the image. First, dihydroxyacetone phosphate (or glycerone phosphate) from glycolysis is used by the cytosolic enzyme glycerol-3-phosphate dehydrogenase [NAD(+)] to synthesize sn-glycerol 3-phosphate. Second, the mitochondrial outer membrane enzyme glycerol-3-phosphate acyltransferase esterifies an acyl-group to the sn-1 position of sn-glycerol 3-phosphate to form 1-acyl-sn-glycerol 3-phosphate (lysophosphatidic acid or LPA). The next three steps are localized to the endoplasmic reticulum membrane. The enzyme 1-acyl-sn-glycerol-3-phosphate acyltransferase converts LPA into phosphatidic acid (1,2-diacyl-sn-glycerol 3-phosphate) by esterifying an acyl-group to the sn-2 position of the glycerol backbone. Next, magnesium-dependent phosphatidate phosphatase catalyzes the conversion of phosphatidic acid into diacylglycerol. Last, the enzyme diacylglycerol O-acyltransferase synthesizes triacylglycerol from diacylglycerol and a fatty acyl-CoA.

Reactions among these elements
1. Dihydroxyacetone phosphate + NADH => Glycerol 3-phosphate + NAD; enzyme: Glycerol-3-phosphate dehydrogenase [NAD(+)], cytoplasmic (GPD1)
2. Decanoyl-CoA + Glycerol 3-phosphate => Coenzyme A + LysoPA(10:0/0:0); enzyme: Glycerol-3-phosphate acyltransferase (GNPAT), glycerol-3-phosphate acyltransferase
3. LysoPA(10:0/0:0) + Isohexadecanoyl-CoA => Coenzyme A + PA(10:0/i-16:0); enzyme: 1-Acyl-sn-glycerol-3-phosphate acyltransferase (AGPAT1)
4. PA(10:0/i-16:0) + Water => DG(10:0/i-16:0/0:0) + Phosphate; enzyme: Phosphatidate phosphatase
5. DG(10:0/i-16:0/0:0) + Anteisoheneicosanoyl-CoA => TG(10:0/i-16:0/a-21:0) + Coenzyme A; enzyme: Diacylglycerol O-acyltransferase

Proteins
Glycerol-3-phosphate dehydrogenase [NAD(+)], cytoplasmic (GPD1, Q5EA88)

Metabolites
Anteisoheneicosanoyl-CoA; Coenzyme A; Decanoyl-CoA; DG(10:0/i-16:0/0:0); Dihydroxyacetone phosphate; Glycerol 3-phosphate; Hydrogen Ion; Isohexadecanoyl-CoA; LysoPA(10:0/0:0); NAD; NADH; PA(10:0/i-16:0); Phosphate; TG(10:0/i-16:0/a-21:0); Water

References
PMID 16305752, PMID 16276094, PMID 11860120, PMID 19393038, PMID 11827942, PMID 12077321